One subsystem of Path2Models BMID000000140218, a genome-scale metabolic model of Pseudomonas stutzeri (strain ATCC 17588 / DSM 5190 / CCUG 11256 / JCM 5965 / LMG 11199 / NCIMB 11358 / Stanier 221): 11 reactions and 19 genes.
The model assigns no subsystems; reactions are grouped by the KEGG pathway of their KEGG reaction, so a group may be only a fragment of its pathway. Arrows are two-way because the pipeline did not curate directions.

- H2O + crotonoyl-CoA(4-) <=> (S)-3-hydroxybutanoyl-CoA(4-) in the intracellular. (S)-3-Hydroxybutanoyl-CoA hydro-lyase (EC 4.2.1.-, 4.2.1.116, 4.2.1.17, 4.2.1.55), encoded by PSTAB_1558 or PSTAB_1620 or PSTAB_1820 or PSTAB_2134.
- H(+) + NADH(2-) + acetoacetyl-CoA(4-) <=> (S)-3-hydroxybutanoyl-CoA(4-) + NAD(+) in the intracellular. (S)-3-Hydroxybutanoyl-CoA:NAD+ oxidoreductase (EC 1.1.1.157, 1.1.1.211, 1.1.1.35), encoded by PSTAB_0151 or PSTAB_1620 or PSTAB_0512.
- 2 H(+) + NADH(2-) + glutarate(2-) <=> 5-oxopentanoate + H2O + NAD(+) in the intracellular. glutarate-semialdehyde:NAD+ oxidoreductase (EC 1.2.1.20), encoded by PSTAB_0149.
- H2O + NAD(+) + 4-trimethylammoniobutanal <=> 2 H(+) + NADH(2-) + 4-(trimethylammonio)butanoate in the intracellular. 4-Trimethylammoniobutanal:NAD+ 1-oxidoreductase (EC 1.2.1.3, 1.2.1.47), encoded by PSTAB_1965 or PSTAB_3643.
- H(+) + NADH(2-) + crotonoyl-CoA(4-) <=> butanoyl-CoA + NAD(+) in the intracellular. Butanoyl-CoA:(acceptor) 2,3-oxidoreductase (EC 1.3.1.44, 1.3.8.1, 1.3.99.2), encoded by PSTAB_3829 or PSTAB_1551.
- 5-oxopentanoate + L-glutamate <=> 2-oxoglutarate + 5-aminopentanoate in the intracellular. 5-Aminopentanoate:2-oxoglutarate aminotransferase (EC 2.6.1.48), encoded by PSTAB_0636.
- CoA + acetoacetyl-CoA(4-) <=> 2 acetyl-CoA(4-) in the intracellular. Acetyl-CoA:acetyl-CoA C-acetyltransferase (EC 2.3.1.16, 2.3.1.9), encoded by PSTAB_1811 or PSTAB_2403 or PSTAB_3259.
- 2 H(+) + 2-oxoadipate(2-) + Enzyme N6-(lipoyl)lysine <=> CO(2) + [Dihydrolipoyllysine-residue succinyltransferase] S-glutaryldihydrolipoyllysine in the intracellular. 2-Oxoadipate:lipoamde 2-oxidoreductase(decarboxylating and acceptor-succinylating) (EC 1.2.4.2), encoded by PSTAB_1772.
- dihydrolipoylprotein + glutaryl-CoA(5-) <=> CoA + [Dihydrolipoyllysine-residue succinyltransferase] S-glutaryldihydrolipoyllysine in the intracellular. Glutaryl-CoA:dihydrolipoamide S-succinyltransferase (EC 2.3.1.61), encoded by PSTAB_1773.
- CO(2) + crotonoyl-CoA(4-) + a reduced electron-transfer flavoprotein <=> Electron-transferring flavoprotein + glutaryl-CoA(5-) in the intracellular. Glutaryl-CoA:(acceptor) 2,3-oxidoreductase (decarboxylating) (EC 1.3.8.6, 1.3.99.7), encoded by PSTAB_0473.
- H2O + N(6)-hydroxy-L-lysine zwitterion + NADP(+) <=> dioxygen + NADPH + L-lysinium(1+) in the intracellular. L-lysine,NADPH:oxygen oxidoreductase (6-hydroxylating) (EC 1.14.13.59), encoded by PSTAB_3658.

Genes: PSTAB_0151, PSTAB_1620, PSTAB_0512, PSTAB_1558, PSTAB_1820, PSTAB_2134, PSTAB_1811, PSTAB_2403, PSTAB_3259, PSTAB_1772, PSTAB_0473, PSTAB_0149, PSTAB_0636, PSTAB_3658, PSTAB_1965, PSTAB_3643, PSTAB_1773, PSTAB_3829, PSTAB_1551

Subsystem: Lysine degradation